Inositol phosphate metabolism in Sphingobacterium thalpophilum
Subsystem of 259.5 (emmamglass/ProbioticsAndWomensHealth), a genome-scale metabolic model of Sphingobacterium thalpophilum. It holds 7 reactions and 23 genes.
The model file names no subsystems; reactions are grouped by the subsystem or pathway that their identifiers have in BiGG, VMH, KEGG or MetaCyc, so a group may be only a fragment of its pathway.
Gene identifiers with a prefix, such as stha:NCTC11429_03199, appear to be sequence matches in KEGG and can belong to other species.

1. scyllo-inositol:NADP+ oxidoreductase, EC 1.1.1.-, 1.1.1.371
   scyllo-Inositol + NADP ⇌ 2-Inosose + NADPH + H+  (cytosol)
   Genes: stha:NCTC11429_03199 or stha:NCTC11429_04493 or lmoq:LM6179_2937 or smon:AWR27_05210 or kit:CFP65_2585 or dai:Desaci_1148

2. 2,4,6/3,5-Pentahydroxycyclohexanone hydro-lyase, EC 4.2.1.44
   2-Inosose → DKDI + H2O  (cytosol)
   Genes: bpro:PMF13cell1_05431 or micg:GJV80_14105 or cohn:KCTCHS21_33960

3. Scyllo-Inositol:Nad+ Oxidoreductase, EC 1.1.1.-, 1.1.1.370
   scyllo-Inositol + NAD ⇌ NADH + H+ + 2-Inosose  (cytosol)
   Genes: mtai:Mtai_v1c12640 or psac:PSM36_1243

4. D-Chiro-Inositol:Nad+ Oxidoreductase, EC 1.1.1.18, 1.1.1.369
   (+)-chiro-inositol + NAD ⇌ (2R,3R,4S,5S,6R)-2,3,4,5,6-pentahydroxycyclohexanone + NADH + H+  (cytosol)
   Genes: pgs:CPT03_04750 or bvo:Pan97_19730 or gim:F1728_28710 or gim:F1728_21700 or bsau:DWV08_14590 or asla:NCTC11923_01136 or stha:NCTC11429_04777 or stha:NCTC11429_05040 or plh:VT85_08435 or stha:NCTC11429_01064

5. Myo-Inositol-Hexaphosphate 3-Phosphohydrolase, EC 3.1.3.62, 3.1.3.8
   Phytate + H2O ⇌ Inositol 1,2,4,5,6-pentakisphosphate + Phosphate  (cytosol)
   Genes: stha:NCTC11429_01313

6. 1D-myo-Inositol 1-phosphate phosphohydrolase, EC 3.1.3.25
   Inositol 1-phosphate + H2O → Phosphate + L-Inositol  (cytosol)
   Genes: eat:EAT1b_2794

7. 1D-myo-Inositol 4-phosphate phosphohydrolase, EC 3.1.3.25
   Inositol 4-phosphate + H2O → Phosphate + L-Inositol  (cytosol)
   Genes: eat:EAT1b_2794